Burkholderia_sp._BT03_proteins_newids (pranjan77/syncom_tests): Inorganic Ion Transport and Metabolism
Organism: Burkholderia sp. BT03
23 reactions and 10 genes.
The model file names no subsystems; reactions are grouped by the subsystem or pathway that their identifiers have in BiGG, VMH, KEGG or MetaCyc, so a group may be only a fragment of its pathway.

1. Calcium / sodium antiporter (1:1) (CAt6pp)
   Calcium [cytosol] + Sodium [periplasm] <=> Calcium [periplasm] + Sodium [cytosol]
   Genes: Burkholderia_sp__BT03_B5Z53_RS03765

2. Coprogen Fe-loading reaction (spontaneaous) (CPGNexs)
   Coprogen unloaded (no Fe(III)) + Iron (Fe3+) => Coprogen  (extracellular space)
   Genes: none (spontaneous)

3. Copper transport in via permease (no H+) (CU2tpp)
   Copper [periplasm] => Copper [cytosol]

4. 23dhbsz3 Fe III sequestration (DHBSZ3FEexs)
   2-3-dihydroxybenzoylserine trimer + Iron (Fe3+) => 2-3-dihydroxybenzoylserine trimer-Fe-III  (extracellular space)
   Genes: none (spontaneous)

5. FMNH2-dependent monooxygenase (methanesulfonate) (FDMO2), EC 1.14.14.34, 1.14.14.5
   Reduced FMN + Methanesulfonate + O2 => Formaldehyde + FMN C17H19N4O9P + H2O + H+ + Sulfite  (cytosol)
   Genes: Burkholderia_sp__BT03_B5Z53_RS24475 or Burkholderia_sp__BT03_B5Z53_RS40435

6. Iron (+2) transport in via permease (no H+) (FE2tpp)
   Fe2+ [periplasm] => Fe2+ [cytosol]

7. Dicitrate Fe(III) binding (spontaneous) (FE3DCITexs)
   2 Citrate + Iron (Fe3+) => Fe(III)dicitrate  (extracellular space)
   Genes: none (spontaneous)

8. Fe(III) hydroxamate Fe-loading reaction (spontaneaous) (FE3HOXexs)
   Iron (Fe3+) + Fe(III)hydoxamate, unloaded => Fe(III)hydroxamate  (extracellular space)
   Genes: none (spontaneous)

9. Enterobactin Fe(III) binding (spontaneous) (FEENTERexs)
   Enterochelin + Iron (Fe3+) => Fe-enterobactin  (extracellular space)
   Genes: none (spontaneous)

10. Ferroxamine Fe3-loading reaction (spontaneous) (FEOXAMexs)
   Iron (Fe3+) + Ferroxamine minus Fe(3) => Generic ferrioxamine-Fe-III  (extracellular space)
   Genes: none (spontaneous)

11. Mercury (Hg+2) transport out via proton antiport (periplasm) (HG2t3pp)
   H+ [periplasm] + Mercury charged 2 [cytosol] => H+ [cytosol] + Mercury charged 2 [periplasm]

12. Manganese transport in via permease (no H+) (MN2tpp)
   Manganese [periplasm] => Manganese [cytosol]

13. Ammonia reversible transport (periplasm) (NH4tpp)
   Ammonium [periplasm] <=> Ammonium [cytosol]
   Genes: Burkholderia_sp__BT03_B5Z53_RS25070 or Burkholderia_sp__BT03_B5Z53_RS34070 (can also be spontaneous)

14. NO transport (diffusion) (NOtpp)
   Nitric oxide [periplasm] <=> Nitric oxide [cytosol]
   Genes: none (spontaneous)

15. O2 transport via diffusion (periplasm) (O2tpp)
   O2 [periplasm] <=> O2 [cytosol]
   Genes: none (spontaneous)

16. Salmochelin s2 Fe III sequestration (SALCHS2FEexs)
   Iron (Fe3+) + Salmochelin-S2 => Salmochelin-S2-Fe-III  (extracellular space)
   Genes: none (spontaneous)

17. Salmochelin S4 Fe III binding spontaneous (SALCHS4FEexs)
   Iron (Fe3+) + Salmochelin-S4 => Salmochelin-S4-Fe-III  (extracellular space)
   Genes: none (spontaneous)

18. Sulfate transport in via proton symport (periplasm to cytoplasm) (SO4t2pp)
   H+ [periplasm] + Sulfate [periplasm] => H+ [cytosol] + Sulfate [cytosol]
   Genes: Burkholderia_sp__BT03_B5Z53_RS01365

19. Staphyloferrin A synthase (STAS)
   2 ATP + 2 Citrate + 3 H+ + Ornithine => 2 AMP + 2 Diphosphate + Staphyloferrin A  (cytosol)

20. Chloride transport out via proton antiport (2:1) (periplasm) (CLt3_2pp)
   2 Chloride [cytosol] + H+ [periplasm] => 2 Chloride [periplasm] + H+ [cytosol]
   Genes: Burkholderia_sp__BT03_B5Z53_RS09045 or Burkholderia_sp__BT03_B5Z53_RS21935 or Burkholderia_sp__BT03_B5Z53_RS36320

21. Chloride ion transport in via diffusion (periplasm) (CLtipp)
   Chloride [periplasm] => Chloride [cytosol]
   Genes: Burkholderia_sp__BT03_B5Z53_RS21935

22. Magnesium (Mg+2) transport in/out via proton antiport (periplasm) (MG2t3_2pp)
   2 H+ [periplasm] + Magnesium [cytosol] => 2 H+ [cytosol] + Magnesium [periplasm]

23. Magnesium (+2) transport in via diffusion (MG2tpp)
   Magnesium [periplasm] => Magnesium [cytosol]
   Genes: Burkholderia_sp__BT03_B5Z53_RS11215